A KEGG organism pathway
Organism: Staphylococcus aureus subsp. aureus SA268 (CA-MRSA) (Prokaryotes > Bacteria > Bacilli > Staphylococcus)
The steps and any description are KEGG's general ones. This genome's genes are matched to them by orthology.

Reaction sequence 1
Step 1: Pyruvate => (S)-2-Acetolactate. (S)-2-Acetolactate + CO2 <=> 2 Pyruvate (R00226, EC 2.2.1.6). Catalysed by acetolactate synthase I/II/III large subunit: ilvB (SA268_1966), SA268_2116; acetolactate synthase I/III small subunit: ilvH (SA268_1967).
Step 2: (S)-2-Acetolactate <=> 3-Hydroxy-3-methyl-2-oxobutanoic acid (R05071, EC 1.1.1.86). Catalysed by ketol-acid reductoisomerase: ilvC (SA268_1968).
Step 3: 3-Hydroxy-3-methyl-2-oxobutanoic acid => (R)-2,3-Dihydroxy-3-methylbutanoate. (R)-2,3-Dihydroxy-3-methylbutanoate + NADP+ <=> 3-Hydroxy-3-methyl-2-oxobutanoic acid + NADPH + H+ (R04440, EC 1.1.1.86). Catalysed by ketol-acid reductoisomerase: ilvC.
* Alternative to steps 2-3: (S)-2-Acetolactate => (R)-2,3-Dihydroxy-3-methylbutanoate. (R)-2,3-Dihydroxy-3-methylbutanoate + NADP+ <=> (S)-2-Acetolactate + NADPH + H+ (R04439, EC 1.1.1.86). Catalysed by ketol-acid reductoisomerase: ilvC.
Step 4: (R)-2,3-Dihydroxy-3-methylbutanoate => 3-Methyl-2-oxobutanoic acid. (R)-2,3-Dihydroxy-3-methylbutanoate <=> 3-Methyl-2-oxobutanoic acid + H2O (R04441, EC 4.2.1.9). Catalysed by dihydroxy-acid dehydratase: ilvD (SA268_1965).
Step 5: 3-Methyl-2-oxobutanoic acid <=> L-Valine. L-Valine + 2-Oxoglutarate <=> 3-Methyl-2-oxobutanoic acid + L-Glutamate (R01214, EC 2.6.1.42). Catalysed by branched-chain amino acid aminotransferase: SA268_0507.
Step 6: New starting compound: 2-Oxobutanoate => (S)-2-Aceto-2-hydroxybutanoate. Pyruvate + 2-Oxobutanoate <=> (S)-2-Aceto-2-hydroxybutanoate + CO2 (R08648, EC 2.2.1.6). Catalysed by acetolactate synthase I/II/III large subunit: ilvB, SA268_2116; acetolactate synthase I/III small subunit: ilvH.
Step 7: (S)-2-Aceto-2-hydroxybutanoate <=> (R)-3-Hydroxy-3-methyl-2-oxopentanoate (R05069, EC 1.1.1.86). Catalysed by ketol-acid reductoisomerase: ilvC.
Step 8: (R)-3-Hydroxy-3-methyl-2-oxopentanoate => (R)-2,3-Dihydroxy-3-methylpentanoate. (R)-2,3-Dihydroxy-3-methylpentanoate + NADP+ <=> (R)-3-Hydroxy-3-methyl-2-oxopentanoate + NADPH + H+ (R05068, EC 1.1.1.86). Catalysed by ketol-acid reductoisomerase: ilvC.
Step 9: (R)-2,3-Dihydroxy-3-methylpentanoate => (S)-3-Methyl-2-oxopentanoic acid. (R)-2,3-Dihydroxy-3-methylpentanoate <=> (S)-3-Methyl-2-oxopentanoic acid + H2O (R05070, EC 4.2.1.9). Catalysed by dihydroxy-acid dehydratase: ilvD.
Step 10: (S)-3-Methyl-2-oxopentanoic acid <=> L-Isoleucine. L-Isoleucine + 2-Oxoglutarate <=> (S)-3-Methyl-2-oxopentanoic acid + L-Glutamate (R02199, EC 2.6.1.42). Catalysed by branched-chain amino acid aminotransferase: SA268_0507.

Reaction sequence 2
Step 1: Oxaloacetate + Acetyl-CoA => Citrate. Citrate + CoA <=> Acetyl-CoA + H2O + Oxaloacetate (R00351, EC 2.3.3.5). Catalysed by 2-methylcitrate synthase: citZ (SA268_1643).
Step 2: Citrate => Isocitrate. Citrate <=> cis-Aconitate + H2O (R01325, EC 4.2.1.3). Catalysed by aconitate hydratase A / 2-methylisocitrate dehydratase: citB (SA268_1248). Then: Isocitrate <=> cis-Aconitate + H2O (R01900, EC 4.2.1.3). Catalysed by aconitate hydratase A / 2-methylisocitrate dehydratase: citB. Alternatively: Citrate <=> Isocitrate (R01324, EC 4.2.1.3). Catalysed by aconitate hydratase A / 2-methylisocitrate dehydratase: citB.
Step 3: Isocitrate => 2-Oxoglutarate. Isocitrate + NADP+ <=> Oxalosuccinate + NADPH + H+ (R01899, EC 1.1.1.42). Catalysed by isocitrate dehydrogenase: icd (SA268_1642). Then: Oxalosuccinate <=> 2-Oxoglutarate + CO2 (R00268, EC 1.1.1.42). Catalysed by isocitrate dehydrogenase: icd. Alternatively: Isocitrate + NADP+ <=> 2-Oxoglutarate + CO2 + NADPH + H+ (R00267, EC 1.1.1.42). Catalysed by isocitrate dehydrogenase: icd.

Reaction sequence 3
Step 1: 3-Methyl-2-oxobutanoic acid + Acetyl-CoA => alpha-Isopropylmalate. alpha-Isopropylmalate + CoA <=> Acetyl-CoA + 3-Methyl-2-oxobutanoic acid + H2O (R01213, EC 2.3.3.13). Catalysed by 2-isopropylmalate synthase: leuA (SA268_1969).
Step 2: alpha-Isopropylmalate => (2R,3S)-3-Isopropylmalate. alpha-Isopropylmalate <=> 2-Isopropylmaleate + H2O (R03968, EC 4.2.1.33). Catalysed by 3-isopropylmalate/(R)-2-methylmalate dehydratase large subunit: leuC (SA268_1971); 3-isopropylmalate/(R)-2-methylmalate dehydratase small subunit: leuD (SA268_1972). Then: (2R,3S)-3-Isopropylmalate <=> 2-Isopropylmaleate + H2O (R04001, EC 4.2.1.33). Catalysed by 3-isopropylmalate/(R)-2-methylmalate dehydratase large subunit: leuC; 3-isopropylmalate/(R)-2-methylmalate dehydratase small subunit: leuD.
Step 3: (2R,3S)-3-Isopropylmalate => 4-Methyl-2-oxopentanoate. (2R,3S)-3-Isopropylmalate + NAD+ <=> (2S)-2-Isopropyl-3-oxosuccinate + NADH + H+ (R04426, EC 1.1.1.85). Catalysed by 3-isopropylmalate dehydrogenase: leuB (SA268_1970). Then: 4-Methyl-2-oxopentanoate + CO2 <=> (2S)-2-Isopropyl-3-oxosuccinate (R01652). Non-enzymatic.

Reaction sequence 4 (genes listed for only part of it)
Step 1: L-Glutamate => N-Acetyl-L-glutamate. Acetyl-CoA + L-Glutamate <=> CoA + N-Acetyl-L-glutamate (R00259, EC 2.3.1.1). Catalysed by glutamate N-acetyltransferase / amino-acid N-acetyltransferase: argJ (SA268_0160).
Step 2: N-Acetyl-L-glutamate => N-Acetyl-L-glutamate 5-phosphate. ATP + N-Acetyl-L-glutamate <=> ADP + N-Acetyl-L-glutamate 5-phosphate (R02649, EC 2.7.2.8). Catalysed by acetylglutamate kinase: SA268_0159.
Step 3: N-Acetyl-L-glutamate 5-phosphate => N-Acetyl-L-glutamate 5-semialdehyde. N-Acetyl-L-glutamate 5-semialdehyde + Orthophosphate + NADP+ <=> N-Acetyl-L-glutamate 5-phosphate + NADPH + H+ (R03443, EC 1.2.1.38). Catalysed by N-acetyl-gamma-glutamyl-phosphate reductase: argC (SA268_0161).
Step 4: N-Acetyl-L-glutamate 5-semialdehyde => N-Acetylornithine. Reaction R02283. No gene is listed for this step.
Step 5: N-Acetylornithine => L-Ornithine. N-Acetylornithine + L-Glutamate <=> L-Ornithine + N-Acetyl-L-glutamate (R02282, EC 2.3.1.35). Catalysed by glutamate N-acetyltransferase / amino-acid N-acetyltransferase: argJ.

Reaction sequence 5 (genes listed for only part of it)
Step 1: Pyruvate => (R)-2-Methylmalate. Reaction R07399. No gene is listed for this step.
Step 2: (R)-2-Methylmalate => 2-Methylmaleate. (R)-2-Methylmalate <=> 2-Methylmaleate + H2O (R03896, EC 4.2.1.35). Catalysed by 3-isopropylmalate/(R)-2-methylmalate dehydratase large subunit: leuC; 3-isopropylmalate/(R)-2-methylmalate dehydratase small subunit: leuD.
Step 3: 2-Methylmaleate => D-erythro-3-Methylmalate. 2-Methylmaleate + H2O <=> D-erythro-3-Methylmalate (R03898, EC 4.2.1.35). Catalysed by 3-isopropylmalate/(R)-2-methylmalate dehydratase large subunit: leuC; 3-isopropylmalate/(R)-2-methylmalate dehydratase small subunit: leuD.
Step 4: D-erythro-3-Methylmalate => 2-Oxobutanoate. 2-Oxobutanoate + CO2 + NADH + H+ <=> D-erythro-3-Methylmalate + NAD+ (R00994, EC 1.1.1.85). Catalysed by 3-isopropylmalate dehydrogenase: leuB.

Further reactions
* L-Aspartate => 4-Phospho-L-aspartate. ATP + L-Aspartate <=> ADP + 4-Phospho-L-aspartate (R00480, EC 2.7.2.4). Catalysed by aspartate kinase: SA268_1226, lysC (SA268_1288).
* 4-Phospho-L-aspartate => L-Aspartate 4-semialdehyde. L-Aspartate 4-semialdehyde + Orthophosphate + NADP+ <=> 4-Phospho-L-aspartate + NADPH + H+ (R02291, EC 1.2.1.11). Catalysed by aspartate-semialdehyde dehydrogenase: asd (SA268_1289).
* 2-Oxoglutarate => Succinyl-CoA. 2 Reduced ferredoxin + Succinyl-CoA + CO2 + 2 H+ <=> 2 Oxidized ferredoxin + 2-Oxoglutarate + CoA (R01197, EC 1.2.7.11, 1.2.7.3). Catalysed by 2-oxoglutarate/2-oxoacid ferredoxin oxidoreductase subunit alpha: SA268_1182; 2-oxoglutarate/2-oxoacid ferredoxin oxidoreductase subunit beta: SA268_1183.
* 2-Oxoglutarate => Succinyl-CoA. 2-Oxoglutarate + CoA + NAD+ <=> Succinyl-CoA + CO2 + NADH + H+ (R08549, EC 1.2.1.105). Catalysed by 2-oxoglutarate dehydrogenase E1 component: odhA (SA268_1309); dihydrolipoyl dehydrogenase: pdhD (SA268_0984), bfmBC (SA268_1477); 2-oxoglutarate dehydrogenase E2 component (dihydrolipoamide succinyltransferase): odhB (SA268_1308).
* 2-Oxoadipate => Glutaryl-CoA. 2-Oxoadipate + CoA + NAD+ <=> Glutaryl-CoA + CO2 + NADH + H+ (R01933, EC 1.2.1.-). Catalysed by dihydrolipoyl dehydrogenase: pdhD, bfmBC; 2-oxoglutarate dehydrogenase E2 component (dihydrolipoamide succinyltransferase): odhB.
* Pyruvate => Acetyl-CoA. Pyruvate + CoA + NAD+ <=> Acetyl-CoA + CO2 + NADH + H+ (R00209, EC 1.2.1.104). Catalysed by pyruvate dehydrogenase E1 component subunit alpha: pdhA (SA268_0981); pyruvate dehydrogenase E1 component subunit beta: pdhB (SA268_0982); dihydrolipoyl dehydrogenase: pdhD, bfmBC; pyruvate dehydrogenase E2 component (dihydrolipoyllysine-residue acetyltransferase): pdhC (SA268_0983).
* Pyruvate => Acetyl-CoA. 2 Reduced ferredoxin + Acetyl-CoA + CO2 + 2 H+ <=> 2 Oxidized ferredoxin + Pyruvate + CoA (R01196, EC 1.2.7.11). Catalysed by 2-oxoglutarate/2-oxoacid ferredoxin oxidoreductase subunit alpha: SA268_1182; 2-oxoglutarate/2-oxoacid ferredoxin oxidoreductase subunit beta: SA268_1183.
* (S)-2-Acetolactate => (R)-Acetoin. (S)-2-Acetolactate <=> (R)-Acetoin + CO2 (R02948, EC 4.1.1.5). Catalysed by acetolactate decarboxylase: SA268_2115, SA268_2537.
* 3-Methyl-2-oxobutanoic acid => 2-Methylpropanoyl-CoA. 3-Methyl-2-oxobutanoic acid + CoA + NAD+ <=> 2-Methylpropanoyl-CoA + CO2 + NADH + H+ (R01210, EC 1.2.1.25). Catalysed by 2-oxoisovalerate dehydrogenase E1 component subunit alpha: bfmBAA (SA268_1476); 2-oxoisovalerate dehydrogenase E1 component subunit beta: bfmBAB (SA268_1475); dihydrolipoyl dehydrogenase: pdhD, bfmBC; 2-oxoisovalerate dehydrogenase E2 component (dihydrolipoyl transacylase): bfmB (SA268_1474).
* 2-Oxobutanoate <=> (S)-2-Aminobutanoate. (S)-2-Aminobutanoate + 2-Oxoglutarate <=> 2-Oxobutanoate + L-Glutamate (R10991, EC 2.6.1.42). Catalysed by branched-chain amino acid aminotransferase: SA268_0507.
* (S)-3-Methyl-2-oxopentanoic acid => (S)-2-Methylbutanoyl-CoA. (S)-3-Methyl-2-oxopentanoic acid + CoA + NAD+ <=> (S)-2-Methylbutanoyl-CoA + CO2 + NADH + H+ (R03171, EC 1.2.1.25). Catalysed by 2-oxoisovalerate dehydrogenase E1 component subunit alpha: bfmBAA; 2-oxoisovalerate dehydrogenase E1 component subunit beta: bfmBAB; dihydrolipoyl dehydrogenase: pdhD, bfmBC; 2-oxoisovalerate dehydrogenase E2 component (dihydrolipoyl transacylase): bfmB.
* alpha-Isopropylmalate => (2R,3S)-3-Isopropylmalate. (2R,3S)-3-Isopropylmalate <=> alpha-Isopropylmalate (R10170, EC 4.2.1.33). Catalysed by 3-isopropylmalate/(R)-2-methylmalate dehydratase large subunit: leuC; 3-isopropylmalate/(R)-2-methylmalate dehydratase small subunit: leuD.
* (2R,3S)-3-Isopropylmalate => 4-Methyl-2-oxopentanoate. (2R,3S)-3-Isopropylmalate + NAD+ <=> 4-Methyl-2-oxopentanoate + CO2 + NADH + H+ (R10052, EC 1.1.1.85). Catalysed by 3-isopropylmalate dehydrogenase: leuB.
* 4-Methyl-2-oxopentanoate <=> L-Leucine. L-Leucine + 2-Oxoglutarate <=> 4-Methyl-2-oxopentanoate + L-Glutamate (R01090, EC 2.6.1.42). Catalysed by branched-chain amino acid aminotransferase: SA268_0507.
* 4-Methyl-2-oxopentanoate => 3-Methylbutanoyl-CoA. 4-Methyl-2-oxopentanoate + CoA + NAD+ <=> 3-Methylbutanoyl-CoA + CO2 + NADH + H+ (R01651, EC 1.2.1.25). Catalysed by 2-oxoisovalerate dehydrogenase E1 component subunit alpha: bfmBAA; 2-oxoisovalerate dehydrogenase E1 component subunit beta: bfmBAB; dihydrolipoyl dehydrogenase: pdhD, bfmBC; 2-oxoisovalerate dehydrogenase E2 component (dihydrolipoyl transacylase): bfmB.
* 2-(2'-Methylthio)ethylmalic acid <=> 3-(2'-Methylthio)ethylmalic acid (R08620, EC 4.2.1.170). Catalysed by 3-isopropylmalate/(R)-2-methylmalate dehydratase large subunit: leuC.
* Links 2-Oxo-5-methylthiopentanoic acid and Homomethionine. 2-Oxo-5-methylthiopentanoic acid + L-Amino acid <=> Homomethionine + 2-Oxo acid (R08622, EC 2.6.1.-). Catalysed by branched-chain amino acid aminotransferase: SA268_0507.
* 2-(3'-Methylthio)propylmalic acid <=> 3-(3'-Methylthio)propylmalic acid (R08624, EC 4.2.1.170). Catalysed by 3-isopropylmalate/(R)-2-methylmalate dehydratase large subunit: leuC.
* Links 2-Oxo-6-methylthiohexanoic acid and Dihomomethionine. 2-Oxo-6-methylthiohexanoic acid + L-Amino acid <=> Dihomomethionine + 2-Oxo acid (R08626, EC 2.6.1.-). Catalysed by branched-chain amino acid aminotransferase: SA268_0507.
* 2-(4'-Methylthio)butylmalic acid <=> 3-(4'-Methylthio)butylmalic acid (R08628, EC 4.2.1.170). Catalysed by 3-isopropylmalate/(R)-2-methylmalate dehydratase large subunit: leuC.
* 2-(5'-Methylthio)pentylmalic acid <=> 3-(5'-Methylthio)pentylmalic acid (R08634, EC 4.2.1.170). Catalysed by 3-isopropylmalate/(R)-2-methylmalate dehydratase large subunit: leuC.
* 2-(6'-Methylthio)hexylmalic acid <=> 3-(6'-Methylthio)hexylmalic acid (R08641, EC 4.2.1.170). Catalysed by 3-isopropylmalate/(R)-2-methylmalate dehydratase large subunit: leuC.
* 2-(7'-Methylthio)heptylmalic acid <=> 3-(7'-Methylthio)heptylmalic acid (R08645, EC 4.2.1.170). Catalysed by 3-isopropylmalate/(R)-2-methylmalate dehydratase large subunit: leuC.

The pathway described above: 2-Oxocarboxylic acid metabolism - Staphylococcus aureus subsp. aureus SA268 (CA-MRSA)
KEGG pathway saug01210
Class: Pathway map

Modules complete in this genome
* Valine/isoleucine biosynthesis, pyruvate => valine / 2-oxobutanoate => isoleucine (M00019)
* Citrate cycle, first carbon oxidation, oxaloacetate => 2-oxoglutarate (M00010)
* Citrate cycle, second carbon oxidation, 2-oxoglutarate => oxaloacetate (M00011)
* Leucine biosynthesis, 2-oxoisovalerate => 2-oxoisocaproate (M00432)
* Pyruvate oxidation, pyruvate => acetyl-CoA (M00307)
